KBase model GCF_000012805.1: Transport
Organism: Nitrosococcus oceani ATCC 19707
42 reactions and 28 genes.
The model file names no subsystems; reactions are grouped by the subsystem or pathway that their identifiers have in BiGG, VMH, KEGG or MetaCyc, so a group may be only a fragment of its pathway.

1. Lead (Pb+2) ABC transporter
   H2O [cytosol] + ATP [cytosol] + Pb [cytosol] → ADP [cytosol] + Phosphate [cytosol] + H+ [cytosol] + Pb [extracellular space]
   Genes: NOC_RS01255 and NOC_RS08255

2. arsenobetaine transport in via proton symport
   H+ [extracellular space] + ARSENOBETAINE [extracellular space] ⇌ H+ [cytosol] + ARSENOBETAINE [cytosol]
   Genes: NOC_RS16445 and NOC_RS16450

3. oligopeptide-transporting ATPase, EC 3.6.3.23, 3.A.1.5.-
   H2O [cytosol] + ATP [cytosol] + L-alanylglycine [extracellular space] → ADP [cytosol] + Phosphate [cytosol] + H+ [cytosol] + L-alanylglycine [cytosol]
   Genes: NOC_RS11665 or NOC_RS07300 or NOC_RS14700

4. Dipeptide transport via ABC system (ala-thr), EC 3.A.1.5.-
   H2O [cytosol] + ATP [cytosol] + ala-L-Thr-L [extracellular space] → ADP [cytosol] + Phosphate [cytosol] + H+ [cytosol] + ala-L-Thr-L [cytosol]
   Genes: NOC_RS11665 or NOC_RS07300 or NOC_RS14700

5. Dipeptide transport via ABC system (ala-glu), EC 3.A.1.5.-
   H2O [cytosol] + ATP [cytosol] + ala-L-glu-L [extracellular space] → ADP [cytosol] + Phosphate [cytosol] + H+ [cytosol] + ala-L-glu-L [cytosol]
   Genes: NOC_RS11665 or NOC_RS07300 or NOC_RS14700

6. salicin transport via PEP:Pyr PTS
   Phosphoenolpyruvate [cytosol] + Salicin [extracellular space] ⇌ Pyruvate [cytosol] + Salicin-6P [cytosol]
   Genes: NOC_RS08345 and NOC_RS14850 and NOC_RS07130

7. oligopeptide-transporting ATPase, EC 3.6.3.23, 3.A.1.5.-
   H2O [cytosol] + ATP [cytosol] + Cys-Gly [extracellular space] → ADP [cytosol] + Phosphate [cytosol] + H+ [cytosol] + Cys-Gly [cytosol]
   Genes: NOC_RS11665 or NOC_RS07300 or NOC_RS14700

8. oligopeptide-transporting ATPase, EC 3.6.3.23, 3.A.1.5.-
   H2O [cytosol] + ATP [cytosol] + Gly-Met [extracellular space] → ADP [cytosol] + Phosphate [cytosol] + H+ [cytosol] + Gly-Met [cytosol]
   Genes: NOC_RS11665 or NOC_RS07300 or NOC_RS14700

9. cytochrome oxidase bo3 (ubiquinol-8: 2.5 protons)
   0.5 O2 [cytosol] + 2.5 H+ [cytosol] + Ubiquinol-8 [cytosol] → H2O [cytosol] + 2.5 H+ [extracellular space] + Ubiquinone-8 [cytosol]
   Genes: NOC_RS13180 or (NOC_RS01720 and NOC_RS01715)

10. oligopeptide-transporting ATPase, EC 3.6.3.23, 3.A.1.5.-
   H2O [cytosol] + ATP [cytosol] + ala-L-asp-L [extracellular space] → ADP [cytosol] + Phosphate [cytosol] + H+ [cytosol] + ala-L-asp-L [cytosol]
   Genes: NOC_RS11665 or NOC_RS07300 or NOC_RS14700

11. Gly-Phe ABC transporters, EC 3.A.1.5.-
   H2O [cytosol] + ATP [cytosol] + Gly-Phe [extracellular space] → ADP [cytosol] + Phosphate [cytosol] + H+ [cytosol] + Gly-Phe [cytosol]
   Genes: NOC_RS11665 or NOC_RS07300 or NOC_RS14700

12. Gly-Cys ABC transporters, EC 3.A.1.5.-
   H2O [cytosol] + ATP [cytosol] + Gly-Cys [extracellular space] → ADP [cytosol] + Phosphate [cytosol] + H+ [cytosol] + Gly-Cys [cytosol]
   Genes: NOC_RS11665 or NOC_RS07300 or NOC_RS14700

13. oligopeptide-transporting ATPase, EC 3.6.3.23, 3.A.1.5.-
   H2O [cytosol] + ATP [cytosol] + Gly-Gln [extracellular space] → ADP [cytosol] + Phosphate [cytosol] + H+ [cytosol] + Gly-Gln [cytosol]
   Genes: NOC_RS11665 or NOC_RS07300 or NOC_RS14700

14. ATP phosphohydrolase (vitamin B12-importing), EC 3.6.3.33
   H2O [cytosol] + ATP [cytosol] + Vitamin B12r [extracellular space] → ADP [cytosol] + Phosphate [cytosol] + H+ [cytosol] + Vitamin B12r [cytosol]
   Genes: NOC_RS04570

15. ZN2t4
   Zn2+ [cytosol] + H+ [extracellular space] + K+ [extracellular space] ⇌ Zn2+ [extracellular space] + H+ [cytosol] + K+ [cytosol]
   Genes: NOC_RS03280

16. Gly-Try ABC transporters, EC 3.A.1.5.-
   H2O [cytosol] + ATP [cytosol] + Gly-Tyr [extracellular space] → ADP [cytosol] + Phosphate [cytosol] + H+ [cytosol] + Gly-Tyr [cytosol]
   Genes: NOC_RS11665 or NOC_RS07300 or NOC_RS14700

17. Proton sodium antiport
   H+ [cytosol] + Na+ [extracellular space] ⇌ H+ [extracellular space] + Na+ [cytosol]
   Genes: NOC_RS02890 or (NOC_RS11420 and NOC_RS05240) or (NOC_RS11420 and NOC_RS05240)

18. Glycine betaine transport via proton symport, reversible, EC 2.A.1.6.-
   H+ [extracellular space] + BET [extracellular space] ⇌ H+ [cytosol] + BET [cytosol]
   Genes: NOC_RS16445 and NOC_RS16450

19. cobalt transport in/out via permease (no H+)
   Co2+ [cytosol] ⇌ Co2+ [extracellular space]
   Genes: NOC_RS07660

20. oligopeptide-transporting ATPase, EC 3.6.3.23, 3.A.1.5.-
   H2O [cytosol] + ATP [cytosol] + Ala-Leu [extracellular space] → ADP [cytosol] + Phosphate [cytosol] + H+ [cytosol] + Ala-Leu [cytosol]
   Genes: NOC_RS11665 or NOC_RS07300 or NOC_RS14700

21. cadminum transport out via antiport
   H+ [extracellular space] + K+ [extracellular space] + Cd2+ [cytosol] ⇌ H+ [cytosol] + K+ [cytosol] + Cd2+ [extracellular space]
   Genes: NOC_RS03280

22. oligopeptide-transporting ATPase, EC 3.6.3.23
   H2O [cytosol] + ATP [cytosol] + gly-asp-L [extracellular space] → ADP [cytosol] + Phosphate [cytosol] + H+ [cytosol] + gly-asp-L [cytosol]
   Genes: NOC_RS11665 or NOC_RS07300 or NOC_RS14700

23. Dipeptide transport via ABC system (gly-pro-L), EC 3.A.1.5.-
   H2O [cytosol] + ATP [cytosol] + gly-pro-L [extracellular space] → ADP [cytosol] + Phosphate [cytosol] + H+ [cytosol] + gly-pro-L [cytosol]
   Genes: NOC_RS11665 or NOC_RS07300 or NOC_RS14700

24. cytochrome-c oxidase (H+/e- = 2), EC 1.9.3.1
   0.5 O2 [cytosol] + 6 H+ [cytosol] + 2 Cytochrome c2+ [cytosol] ⇌ H2O [cytosol] + 4 H+ [extracellular space] + 2 Cytochrome c3+ [cytosol]
   Genes: NOC_RS06790 and NOC_RS06800 and NOC_RS09525 and NOC_RS16120 and NOC_RS16125 and NOC_RS16110 and NOC_RS06795 and NOC_RS09530

25. Gly-Leu ABC transporters, EC 3.A.1.5.-
   H2O [cytosol] + ATP [cytosol] + Gly-Leu [extracellular space] → ADP [cytosol] + Phosphate [cytosol] + H+ [cytosol] + Gly-Leu [cytosol]
   Genes: NOC_RS11665 or NOC_RS07300 or NOC_RS14700

26. O2 transport via diffusion
   O2 [extracellular space] ⇌ O2 [cytosol]

27. Vitamin ABC transport
   H2O [cytosol] + ATP [cytosol] + Vitamin B12 [extracellular space] → ADP [cytosol] + Phosphate [cytosol] + H+ [cytosol] + Vitamin B12 [cytosol]
   Genes: NOC_RS04570

28. Dipeptide transport via ABC system (gly-glu)
   H2O [cytosol] + ATP [cytosol] + gly-glu-L [extracellular space] → ADP [cytosol] + Phosphate [cytosol] + H+ [cytosol] + gly-glu-L [cytosol]
   Genes: NOC_RS11665 or NOC_RS07300 or NOC_RS14700

29. oligopeptide-transporting ATPase, EC 3.6.3.23, 3.A.1.5.-
   H2O [cytosol] + ATP [cytosol] + Ala-Gln [extracellular space] → ADP [cytosol] + Phosphate [cytosol] + H+ [cytosol] + Ala-Gln [cytosol]
   Genes: NOC_RS11665 or NOC_RS07300 or NOC_RS14700

30. Dipeptide transport via ABC system (met-ala), EC 3.A.1.5.-
   H2O [cytosol] + ATP [cytosol] + met-L-ala-L [extracellular space] → ADP [cytosol] + Phosphate [cytosol] + H+ [cytosol] + met-L-ala-L [cytosol]
   Genes: NOC_RS11665 or NOC_RS07300 or NOC_RS14700

31. Dipeptide transport via ABC system (gly-asn), EC 3.A.1.5.-
   H2O [cytosol] + ATP [cytosol] + gly-asn-L [extracellular space] → ADP [cytosol] + Phosphate [cytosol] + H+ [cytosol] + gly-asn-L [cytosol]
   Genes: NOC_RS11665 or NOC_RS07300 or NOC_RS14700

32. oligopeptide-transporting ATPase, EC 3.6.3.23, 3.A.1.5.-
   H2O [cytosol] + ATP [cytosol] + Ala-His [extracellular space] → ADP [cytosol] + Phosphate [cytosol] + H+ [cytosol] + Ala-His [cytosol]
   Genes: NOC_RS11665 or NOC_RS07300 or NOC_RS14700

33. CO2 transporter via diffusion
   CO2 [extracellular space] ⇌ CO2 [cytosol]

34. transport of 4-hydroxybenzyl alcohol [extraorganism-cytosol](passive)
   4-Hydroxy-benzylalcohol [cytosol] → 4-Hydroxy-benzylalcohol [extracellular space]

35. chlorideion transport out via diffusion
   Cl- [extracellular space] → Cl- [cytosol]

36. Ammonia transport via diffusion
   NH3 [extracellular space] → NH3 [cytosol]

37. Copper transport via ABC system
   H2O [cytosol] + ATP [cytosol] + Cu2+ [extracellular space] → ADP [cytosol] + Phosphate [cytosol] + Cu2+ [cytosol] + H+ [cytosol]
   Genes: NOC_RS01255 and NOC_RS08255

38. Copper-transporting ATPase, EC 3.6.3.-, 3.6.3.4, 3.A.3.-.-
   H2O [cytosol] + ATP [cytosol] + Cu2+ [cytosol] → ADP [cytosol] + Phosphate [cytosol] + Cu2+ [extracellular space] + H+ [cytosol]
   Genes: NOC_RS01255 and NOC_RS08255

39. Mg2+-importing ATPase, EC 3.6.3.2, 7.2.2.m
   H2O [cytosol] + ATP [cytosol] + Mg [extracellular space] → ADP [cytosol] + Phosphate [cytosol] + H+ [cytosol] + Mg [cytosol]

40. magnesium transport in/out via permease (no H+), EC 1.A.35.-.-
   Mg [cytosol] ⇌ Mg [extracellular space]
   Genes: NOC_RS07660

41. EX_pro_L_e
   L-Proline [cytosol] ⇌ L-Proline [extracellular space]
   Genes: NOC_RS08380

42. L-proline transport in via proton symport
   H+ [extracellular space] + L-Proline [extracellular space] ⇌ H+ [cytosol] + L-Proline [cytosol]
   Genes: NOC_RS08380

Genes: NOC_RS01255, NOC_RS08255, NOC_RS16445, NOC_RS16450, NOC_RS11665, NOC_RS07300, NOC_RS14700, NOC_RS08345, NOC_RS14850, NOC_RS07130, NOC_RS13180, NOC_RS01720, NOC_RS01715, NOC_RS04570, NOC_RS03280, NOC_RS08380, NOC_RS02890, NOC_RS11420, NOC_RS05240, NOC_RS07660, NOC_RS06790, NOC_RS06800, NOC_RS09525, NOC_RS16120, NOC_RS16125, NOC_RS16110, NOC_RS06795, NOC_RS09530